# Polyketide sugar unit biosynthesis - Rhodococcus sp. p52
KEGG pathway rhq00523
Organism: Rhodococcus sp. p52 (Prokaryotes > Bacteria > Actinomycetota > Rhodococcus)
Derived from the reference map by orthology, which does not show that the pathway is active here.
Class: Metabolism > Metabolism of terpenoids and polyketides

[dTDP-L-Rha biosynthesis, Glc-1P => dTDP-L-Rha (module M00793, complete in this genome)]
1) D-Glucose 1-phosphate => dTDP-glucose. dTTP + D-Glucose 1-phosphate <=> Diphosphate + dTDP-glucose (R02328, EC 2.7.7.24). Catalysed by glucose-1-phosphate thymidylyltransferase: IM25_07510.
2) dTDP-glucose => dTDP-4-oxo-6-deoxy-D-glucose. dTDP-glucose <=> dTDP-4-oxo-6-deoxy-D-glucose + H2O (R06513, EC 4.2.1.46). Catalysed by dTDP-glucose 4,6-dehydratase: IM25_07515.
3) dTDP-4-oxo-6-deoxy-D-glucose <=> dTDP-4-dehydro-beta-L-rhamnose (R06514, EC 5.1.3.13). Catalysed by dTDP-4-dehydrorhamnose 3,5-epimerase: IM25_07505.
4) dTDP-4-dehydro-beta-L-rhamnose => dTDP-L-rhamnose. dTDP-L-rhamnose + NADP+ <=> dTDP-4-dehydro-beta-L-rhamnose + NADPH + H+ (R02777, EC 1.1.1.133). Catalysed by dTDP-4-dehydrorhamnose reductase: IM25_22000.

[Compounds on the reference map, across all species]
D-Glucose 1-phosphate; dTDP-4-dehydro-beta-L-rhamnose; dTDP-glucose; dTDP-6-deoxy-beta-L-talose; dTDP-L-rhamnose; dTDP-4-amino-4,6-dideoxy-D-glucose; dTDP-D-glucuronate; dTDP-3,4-dioxo-2,6-dideoxy-D-glucose; dTDP-D-fucose; dTDP-4-dimethylamino-4,6-dideoxy-5-C-methyl-D-allose; dTDP-4-oxo-5-C-methyl-L-rhamnose; dTDP-4-amino-4,6-dideoxy-5-C-methyl-D-allose; dTDP-4-oxo-6-deoxy-D-glucose; dTDP-3-oxo-6-deoxy-D-glucose; dTDP-3-oxo-4,6-dideoxy-D-glucose; dTDP-3-amino-3,4,6-trideoxy-D-glucose; dTDP-D-desosamine; dTDP-6-deoxy-D-allose; dTDP-3-methyl-4-oxo-2,6-dideoxy-L-allose; dTDP-L-mycarose; Maltol; dTDP-L-megosamine; dTDP-L-olivose; dTDP-L-oleandrose; dTDP-4-oxo-2,6-dideoxy-D-glucose; dTDP-3-amino-3,6-dideoxy-D-glucose; dTDP-4-oxo-6-deoxy-D-allose; dTDP-4-oxo-2,6-dideoxy-L-mannose; dTDP-4-oxo-2,6-dideoxy-D-allose; dTDP-D-mycaminose; dTDP-3-amino-2,3,6-trideoxy-4-keto-D-glucose; dTDP-5-dimethyl-L-lyxose; dTDP-3-oxo-2,6-dideoxy-D-glucose; dTDP-2,6-dideoxy-D-kanosamine; dTDP-D-angolosamine; dTDP-4-oxo-2,3,6-trideoxy-D-glucose; dTDP-4-amino-2,3,4,6-tetradeoxy-D-glucose; dTDP-D-forosamine; dTDP-3-methyl-4-oxo-2,6-dideoxy-D-glucose; dTDP-3-amino-3,6-dideoxy-alpha-D-galactopyranose; dTDP-3-dimethylamino-3,6-dideoxy-alpha-D-galactopyranose; dTDP-3-dehydro-6-deoxy-alpha-D-galactopyranose; dTDP-3-acetamido-3,6-dideoxy-alpha-D-galactopyranose; dTDP-alpha-D-fucofuranose; dTDP-3-O-methyl-4-oxo-2,6-dideoxy-L-mannose; dTDP-3-N,N-dimethylamino-2,3,6-trideoxy-4-keto-D-glucose; dTDP-3-N,N-dimethylamino-4-oxo-2,3,6-trideoxy-L-allose; dTDP-4-hydroxyamino-4,6-dideoxy-alpha-D-glucose; dTDP-4-deoxy-4-thio-alpha-D-digitoxose; dTDP-3-O-methyl-beta-L-rhamnose; dTDP-4-oxo-alpha-D-xylose; dTDP-4-oxo-2-deoxy-alpha-D-pentos-2-ene; dTDP-4-oxo-2-deoxy-beta-L-xylose; dTDP-4-amino-2,4-dideoxy-beta-L-xylose; dTDP-4-methylamino-2,4-dideoxy-beta-L-xylose; dTDP-4-ethylamino-3-O-methyl-2,4-dideoxy-L-threo-pentopyranose; dTDP-3-methyl-4-oxo-alpha-D-ribopyranose; dTDP-madurosamine

[Modules complete in this genome]
dTDP-L-Rha biosynthesis, Glc-1P => dTDP-L-Rha (M00793)

[Related pathways]
Novobiocin biosynthesis; Amino sugar and nucleotide sugar metabolism; Streptomycin biosynthesis
